28091.9 (emmamglass/PATHGENN): Cysteine and methionine metabolism
Organism: Neisseria weaveri
24 reactions and 27 genes.
The model file names no subsystems; reactions are grouped by the subsystem or pathway that their identifiers have in BiGG, VMH, KEGG or MetaCyc, so a group may be only a fragment of its pathway.
The model names genes by KEGG entries, such as mcub:MCBB_1047. These are probably homologs, not this organism's own genes.

reaction | equation | compartment | EC | gene rule | PMID
rxn33981_c: Homoserine O-Succinyltransferase | L-Homoserine + Succinyl-CoA -> O-Succinyl-L-homoserine + CoA | cytosol | 2.3.1.46 | mcub:MCBB_1047 or nwe:SAMEA3174300_0587 or teq:TEQUI_0452 | -
rxn01303_c: Acetyl-CoA:L-homoserine O-acetyltransferase | Acetyl-CoA + L-Homoserine -> O-Acetyl-L-homoserine + CoA | cytosol | 2.3.1.31 | mcub:MCBB_1047 or nwe:SAMEA3174300_0587 or teq:TEQUI_0452 | -
rxn35281_c: O-Acetyl-L-Homoserine:Hydrogen Sulfide S-(3-Amino-3-Carboxypropyl)Transferase | H2S + O-Acetyl-L-homoserine -> Acetate + Homocysteine | cytosol | 2.5.1.49, 4.2.99.10 | nwe:SAMEA3174300_1157 | -
rxn35345_c: 5-Methyltetrahydrofolate:L-homocysteine S-methyltransferase | Homocysteine + 5-Methyltetrahydrofolate <-> L-Methionine + Tetrahydrofolate | cytosol | 2.1.1.13 | daa:AKL17_2636 | -
rxn06077_c: L-methionine:oxidized-thioredoxin S-oxidoreductase | H2O + L-Methionine + trdox <-> L-Methionine S-oxide + trdrd | cytosol | 1.8.4.13, 1.8.4.14 | aqs:DKK66_01350 or nwe:SAMEA3174300_1496 | -
rxn32249_c: 2-keto-4-methylthiobutyrate transamination | 4-methylthio 2-oxobutyrate + L-Glutamate <-> 2-Oxoglutarate + L-Methionine | cytosol | 2.6.1.5, 2.6.1.57 | nwe:SAMEA3174300_0143 | -
rxn33740_c: L-Cysteate:2-oxoglutarate aminotransferase | L-Cysteate + 2-Oxoglutarate <-> 3-Sulfopyruvate + L-Glutamate | cytosol | 2.6.1.1 | nwe:SAMEA3174300_0437 or pmut:DPM13_18890 | -
rxn33295_c: 3-Sulfino-L-Alanine:2-Oxoglutarate Aminotransferase | 3-Sulfinoalanine + 2-Oxoglutarate <-> 3-Sulfinopyruvate + L-Glutamate | cytosol | 2.6.1.1 | nwe:SAMEA3174300_0437 or pmut:DPM13_18890 | -
rxn34671_c: CGT | Mercaptopyruvate + L-Glutamate <-> 2-Oxoglutarate + L-Cysteine | cytosol | 2.6.1.1, 2.6.1.3 | nwe:SAMEA3174300_0437 or pmut:DPM13_18890 | -
rxn33352_c: L-Cysteine Hydrogen-Sulfide-Lyase (Deaminating; Pyruvate-Forming) | H2O + L-Cysteine -> H2S + NH3 + Pyruvate + H+ | cytosol | 4.1.99.1, 4.4.1.1, 4.4.1.28 | nwe:SAMEA3174300_0103 | -
rxn01735_c: L-Cystine L-Cysteine-Lyase (Deaminating) | L-Cystine + H2O <-> Thiocysteine + NH3 + Pyruvate | cytosol | 4.4.1.1, 4.4.1.8 | nwe:SAMEA3174300_0103 | -
rxn32343_c: Cysteine Synthase | H2S + O-Acetyl-L-serine -> Acetate + L-Cysteine | cytosol | 2.5.1.47, 2.5.1.65 | pfla:Pflav_073950 or nwe:SAMEA3174300_0866 | -
rxn04934_c: (R)-2-hydroxyacid:NAD+ oxidoreductase | (2R)-3-Sulfolactate + NAD <-> NADH + H+ + 3-Sulfopyruvate | cytosol | 1.1.1.272, 1.1.1.337 | nwe:SAMEA3174300_0887 | -
rxn28979_c: Methionine Adenosyltransferase | H2O + ATP + L-Methionine -> Phosphate + PPi + S-Adenosyl-L-methionine + H+ | cytosol | 2.5.1.6 | nwe:SAMEA3174300_1427 | -
rxn35283_c: DNA (cytosine-5-)-methyltransferase | DNA cytosine + S-Adenosyl-L-methionine <-> DNA 5-methylcytosine + S-Adenosyl-homocysteine + H+ | cytosol | 2.1.1.37 | nwe:SAMEA3174300_1315 or plh:VT85_23895 or sgq:SGLAD_v1c04160 or dsw:QR90_05065 or mbh:MMB_0688 or echg:FY206_05140 | -
rxn00143_c: S-Adenosyl-L-homocysteine homocysteinylribohydrolase | H2O + S-Adenosyl-homocysteine <-> S-Ribosylhomocysteine + Adenine | cytosol | 3.2.2.9 | nwe:SAMEA3174300_0662 | -
rxn30734_c: 5'-methylthioadenosine nucleosidase | H2O + 5-Methylthioadenosine <-> 5-Methylthio-D-ribose + Adenine | cytosol | 3.2.2.16, 3.2.2.9 | nwe:SAMEA3174300_0662 | -
rxn14169_c: S-(5-deoxy-D-ribos-5-yl)-L-homocysteine homocysteine-lyase[(4S)-4,5-dihydroxypentan-2,3-dione-forming] | S-Ribosylhomocysteine -> N-(3-Oxododecanoyl)homoserine lactone + Homocysteine | cytosol | 4.4.1.21 | nwe:SAMEA3174300_1748 | -
rxn35284_c: 5-Methyltetrahydropteroyltriglutamate---Homocysteine S-Methyltransferase | Homocysteine + 5-Methyltetrahydropteroyltri-L-glutamate -> L-Methionine + Tetrahydropteroyltri-L-glutamate | cytosol | 2.1.1.14 | nci:NCTC10296_00375 | -
rxn30731_c: L-Methionine methanethiol-lyase (deaminating) | H2O + L-Methionine -> MTTL + NH3 + 2-Oxobutyrate | cytosol | 4.4.1.11 | cbi:CLJ_B0032 | -
rxn30634_c: Beta-cystathionase | (2R)-2-azaniumyl-4-{[(2R)-2-azaniumyl-2-carboxylatoethyl]sulfanyl}butanoate + H2O -> NH3 + Pyruvate + Homocysteine | cytosol | 4.4.1.8 | nwe:SAMEA3174300_0103 | -
rxn27109_c: Serine Acetyltransferase | Acetyl-CoA + L-Serine <-> CoA + O-Acetyl-L-serine | cytosol | 2.3.1.30 | nwe:SAMEA3174300_0177 | -
rxn28988_c: Putrescine Aminopropyltransferase | Putrescine + S-Adenosylmethioninamine <-> 5-Methylthioadenosine + Spermidine + H+ | cytosol | 2.5.1.16 | nwe:SAMEA3174300_1063 | -
rxn34576_c: S-Adenosylmethioninamine:Spermidine 3-Aminopropyltransferase | Spermine + H+ + 5-Methylthioadenosine <-> Spermidine + S-Adenosylmethioninamine | cytosol | 2.5.1.16, 2.5.1.22 | nwe:SAMEA3174300_1063 | -

Genes: mcub:MCBB_1047, nwe:SAMEA3174300_0587, teq:TEQUI_0452, daa:AKL17_2636, nwe:SAMEA3174300_0103, nwe:SAMEA3174300_1315, plh:VT85_23895, sgq:SGLAD_v1c04160, dsw:QR90_05065, mbh:MMB_0688, echg:FY206_05140, nwe:SAMEA3174300_1063, aqs:DKK66_01350, nwe:SAMEA3174300_1496, nwe:SAMEA3174300_1157, nwe:SAMEA3174300_0143, nwe:SAMEA3174300_0437, pmut:DPM13_18890, pfla:Pflav_073950, nwe:SAMEA3174300_0866, nwe:SAMEA3174300_0887, nwe:SAMEA3174300_0662, nci:NCTC10296_00375, nwe:SAMEA3174300_1427, nwe:SAMEA3174300_1748, nwe:SAMEA3174300_0177, cbi:CLJ_B0032